One subsystem of Path2Models BMID000000142595, a genome-scale metabolic model of Streptococcus dysgalactiae subsp. equisimilis (strain ATCC 12394 / D166B): 6 reactions and 5 genes.
The model assigns no subsystems; reactions are grouped by the KEGG pathway of their KEGG reaction, so a group may be only a fragment of its pathway. Arrows are two-way because the pipeline did not curate directions.

1. UDP-N-acetylmuramoyl-L-alanine:D-glutamate ligase(ADP-forming), EC 6.3.2.9
   H(+) + ADP + phosphate + UDP-N-acetylmuramoyl-L-alanyl-D-glutamate(4-) ⇌ UDP-N-acetylmuramoyl-L-alaninate(3-) + ATP + D-glutamate  (intracellular)
   Genes: SDE12394_07870

2. glutamate racemase, EC 5.1.1.3
   L-glutamate ⇌ D-glutamate  (intracellular)
   Genes: SDE12394_01975

3. UDP-N-acetylmuramate:L-alanine ligase (ADP-forming), EC 6.3.2.8
   H(+) + UDP-N-acetylmuramoyl-L-alaninate(3-) + ADP + phosphate ⇌ ATP + L-alanine zwitterion + UDP-N-acetyl-alpha-D-muramate  (intracellular)
   Genes: SDE12394_01925

4. L-Glutamine amidohydrolase, EC 1.4.1.13, 1.4.7.1, 3.5.1.2, 3.5.1.38, 4.3.3.6, 6.3.5.4, 6.3.5.5
   H2O + L-glutamine zwitterion ⇌ NH4(+) + L-glutamate  (intracellular)
   Genes: SDE12394_09590

5. L-Glutamate:NADP+ oxidoreductase (deaminating), EC 1.4.1.13, 1.4.1.2, 1.4.1.3, 1.4.1.4
   H2O + NADP(+) + L-glutamate ⇌ H(+) + NH4(+) + 2-oxoglutarate + NADPH  (intracellular)
   Genes: SDE12394_04420

6. L-glutamate:NAD+ oxidoreductase (deaminating), EC 1.4.1.2, 1.4.1.3, 1.4.1.4
   H2O + NAD(+) + L-glutamate ⇌ H(+) + NADH(2-) + NH4(+) + 2-oxoglutarate  (intracellular)
   Genes: SDE12394_04420

Genes: SDE12394_04420, SDE12394_01925, SDE12394_07870, SDE12394_01975, SDE12394_09590

Subsystem: D-Glutamine and D-glutamate metabolism